Achromobacter xylosoxidans GCA_001299265.1 (cristalzucsd/Achromobacter_xylosoxidans): Arginine and proline metabolism
Organism: Achromobacter xylosoxidans
35 reactions and 32 genes.
The model file names no subsystems; reactions are grouped by the subsystem or pathway that their identifiers have in BiGG, VMH, KEGG or MetaCyc, so a group may be only a fragment of its pathway.

- N2-Acetyl-L-ornithine + H2O → Acetate + Ornithine in the cytoplasm. Acetylornithine deacetylase (EC 3.5.1.16, 3.5.1.14), encoded by G_CUJ56793__46__1 [CUJ56793.1] or G_CUJ09029__46__1 [CUJ09029.1]. Rhea 15941, 15942; KEGG R00669; MetaNetX MNXR95377.
- Carbamoyl phosphate + Ornithine ⇌ L-Citrulline + H+ + Phosphate in the cytoplasm. Ornithine carbamoyltransferase (EC 2.1.3.3), encoded by G_CUJ00163__46__1 [CUJ00163.1]. Rhea 19514, 19516; KEGG R01398; MetaNetX MNXR102137.
- L-Citrulline + L-Aspartate + ATP → H+ + N(omega)-(L-Arginino)succinate + Diphosphate + AMP in the cytoplasm. Argininosuccinate synthase (EC 6.3.4.5), encoded by G_CUJ00049__46__1 [CUJ00049.1]. Rhea 10933, 10935; KEGG R01954; MetaNetX MNXR138060.
- N(omega)-(L-Arginino)succinate ⇌ L-Arginine + Fumarate in the cytoplasm. Argininosuccinate lyase (EC 4.3.2.1), encoded by G_CUJ27377__46__1 [CUJ27377.1] or G_CUJ18318__46__1 [CUJ18318.1]. Rhea 24021, 24020; KEGG R01086; MetaNetX MNXR138059.
- H+ + L-Arginine → Agmatine + CO2 in the cytoplasm. Arginine decarboxylase (EC 4.1.1.19), encoded by G_CUI95231__46__1 [CUI95231.1]. Rhea 17641, 17642; KEGG R00566; MetaNetX MNXR95940.
- H2O + Agmatine → Urea + Putrescine in the cytoplasm. Agmatinase (EC 3.5.3.11), encoded by G_CUJ44595__46__1 [CUJ44595.1]. Rhea 13929, 13931; KEGG R01157; MetaNetX MNXR95554.
- 2-Oxoglutarate + Putrescine → 4-Aminobutanal + L-Glutamate in the cytoplasm. Putrescine Transaminase (EC 2.6.1.29, 2.6.1.82), encoded by G_CUJ00178__46__1 [CUJ00178.1]. Rhea 23817, 23819; KEGG R01155; MetaNetX MNXR103337.
- 4-Aminobutanal + Nicotinamide adenine dinucleotide + H2O → 2 H+ + 4-Aminobutanoate + Nicotinamide adenine dinucleotide - reduced in the cytoplasm. Aminobutyraldehyde dehydrogenase (EC 1.2.1.19, 1.2.1.3, 1.2.1.-), encoded by G_CUJ59518__46__1 [CUJ59518.1]. Rhea 19108, 19105; KEGG R02549; MetaNetX MNXR95191.
- 2-Oxoglutarate + 4-Aminobutanoate → L-Glutamate + Succinic semialdehyde in the cytoplasm. 4-aminobutyrate transaminase (EC 2.6.1.19), encoded by G_CUJ06718__46__1 [CUJ06718.1]. Rhea 23353, 23352; KEGG R01648; MetaNetX MNXR95186.
- 2-Oxoglutarate + N2-Acetyl-L-ornithine ⇌ N-Acetyl-L-glutamate 5-semialdehyde + L-Glutamate in the cytoplasm. Acetylornithine transaminase (EC 2.6.1.11), encoded by G_CUJ56249__46__1 [CUJ56249.1] or G_CUJ00178__46__1 [CUJ00178.1]. Rhea 18051, 18050; KEGG R02283; MetaNetX MNXR95388.
- N-Acetyl-L-glutamate 5-semialdehyde + Phosphate + Nicotinamide adenine dinucleotide phosphate ⇌ H+ + Nicotinamide adenine dinucleotide phosphate - reduced + N-Acetyl-L-glutamyl 5-phosphate in the cytoplasm. N-acetyl-g-glutamyl-phosphate reductase (EC 1.2.1.38), encoded by G_CUJ33566__46__1 [CUJ33566.1] or G_CUI29381__46__1 [CUI29381.1] or G_CUI29381__46__1 [CUI29381.1]. Rhea 21590, 21591; KEGG R03443; MetaNetX MNXR95530.
- Acetyl-CoA + L-Glutamate → H+ + N-Acetyl-L-glutamate + Coenzyme A in the cytoplasm. N-acetylglutamate synthase (EC 2.3.1.1), encoded by G_CUJ00583__46__1 [CUJ00583.1] or G_CUJ00583__46__1 [CUJ00583.1]. Rhea 24295, 24292; KEGG R00259; MetaNetX MNXR95259.
- ATP + N-Acetyl-L-glutamate → ADP + N-Acetyl-L-glutamyl 5-phosphate in the cytoplasm. Acetylglutamate kinase (EC 2.7.2.8), encoded by G_CUJ47275__46__1 [CUJ47275.1]. Rhea 14632, 14631; KEGG R02649; MetaNetX MNXR95256.
- ATP + L-Glutamate → ADP + L-Glutamate 5-phosphate in the cytoplasm. Glutamate 5-kinase (EC 2.7.2.11), encoded by G_CUJ48268__46__1 [CUJ48268.1]. Rhea 14878, 14880; KEGG R00239; MetaNetX MNXR100277.
- H+ + Nicotinamide adenine dinucleotide phosphate - reduced + L-Glutamate 5-phosphate → Phosphate + Nicotinamide adenine dinucleotide phosphate + L-Glutamate 5-semialdehyde in the cytoplasm. Glutamate-5-semialdehyde dehydrogenase (EC 1.2.1.41), encoded by G_CUJ57564__46__1 [CUJ57564.1]. Rhea 19541, 19543; KEGG R03313; MetaNetX MNXR99896.
- L-Glutamate 5-semialdehyde → H+ + 1-Pyrroline-5-carboxylate + H2O in the cytoplasm. L-glutamate 5-semialdehyde dehydratase (spontaneous), spontaneous (no gene). Rhea 28237, 28234; KEGG R03314; MetaNetX MNXR99897.
- Nicotinamide adenine dinucleotide + 1-Pyrroline-5-carboxylate + 2 H2O → H+ + L-Glutamate + Nicotinamide adenine dinucleotide - reduced in the cytoplasm. 1-pyrroline-5-carboxylate dehydrogenase (EC 1.5.1.12, 1.2.1.88), encoded by G_CUI45881__46__1 [CUI45881.1]. Rhea 16417, 16418; KEGG R00707; MetaNetX MNXR102301.
- 2 H+ + 1-Pyrroline-5-carboxylate + Nicotinamide adenine dinucleotide phosphate - reduced → Nicotinamide adenine dinucleotide phosphate + L-Proline in the cytoplasm. Pyrroline-5-carboxylate reductase (EC 1.5.1.2), encoded by G_CUI34026__46__1 [CUI34026.1] or G_CUJ23870__46__1 [CUJ23870.1]. Rhea 14111, 14112; KEGG R01251; MetaNetX MNXR102302.
- Ubiquinone-8 + L-Proline → H+ + Ubiquinol-8 + 1-Pyrroline-5-carboxylate in the cytoplasm. Proline dehydrogenase (q8), encoded by G_CUI45881__46__1 [CUI45881.1].
- Nicotinamide adenine dinucleotide + H2O + Succinic semialdehyde → 2 H+ + Succinate + Nicotinamide adenine dinucleotide - reduced in the cytoplasm. Succinate-semialdehyde dehydrogenase (NAD) (EC 1.2.1.16, 1.2.1.24), encoded by G_CUJ06728__46__1 [CUJ06728.1]. Rhea 13218, 13219; KEGG R00713; MetaNetX MNXR104540.
- Nicotinamide adenine dinucleotide phosphate + H2O + Succinic semialdehyde → 2 H+ + Succinate + Nicotinamide adenine dinucleotide phosphate - reduced in the cytoplasm. Succinate-semialdehyde dehydrogenase (NADP) (EC 1.2.1.79, 1.2.1.16), encoded by G_CUJ06728__46__1 [CUJ06728.1]. Rhea 13216, 13215; KEGG R00714; MetaNetX MNXR104541.
- H+ + Nicotinamide adenine dinucleotide - reduced + Succinic semialdehyde ⇌ Gamma-hydroxybutyrate + Nicotinamide adenine dinucleotide in the cytoplasm. Gamma-hydroxybutyrate dehydrogenase (NADH) (EC 1.1.1.61), encoded by G_CUI38435__46__1 [CUI38435.1]. Rhea 23948, 23950; KEGG R01644; MetaNetX MNXR100140.
- S-Adenosylmethioninamine + Putrescine → H+ + 5-Methylthioadenosine + Spermidine in the cytoplasm. Spermidine synthase (EC 2.5.1.16), encoded by G_CUJ58116__46__1 [CUJ58116.1]. Rhea 12724, 12721; KEGG R01920; MetaNetX MNXR95860.
- Acetyl-CoA + Spermidine → H+ + N1-Acetylspermidine + Coenzyme A in the cytoplasm. Spermidine acetyltransferase (EC 2.3.1.57), encoded by G_CUJ27908__46__1 [CUJ27908.1]. Rhea 28153, 28151; MetaNetX MNXR104491.
- Acetyl-CoA + Spermidine → H+ + N8-Acetylspermidine + Coenzyme A in the cytoplasm. Spermidine acetyltransferase (N8) (EC 2.6.1.29, 2.3.1.57), encoded by G_CUJ27908__46__1 [CUJ27908.1]. Rhea 28272, 28273; MetaNetX MNXR104492.
- Reduced glutathione + ATP + Spermidine → H+ + ADP + Phosphate + Glutathionylspermidine in the cytoplasm. Glutathionylspermidine synthetase (EC 6.3.1.8, 6.3.1.9), encoded by G_CUJ10380__46__1 [CUJ10380.1]. Rhea 21272, 21273; KEGG R01917; MetaNetX MNXR100438.
- Glutathionylspermidine + H2O → Reduced glutathione + Spermidine in the cytoplasm. Glutathionylspermidine amidase (EC 3.5.1.-, 3.5.1.78), encoded by G_CUJ10380__46__1 [CUJ10380.1]. Rhea 17175, 17173; KEGG R01918; MetaNetX MNXR100437.
- H+ + Ornithine → Putrescine + CO2 in the cytoplasm. Ornithine Decarboxylase (EC 4.1.1.17), encoded by G_CUI95231__46__1 [CUI95231.1]. Rhea 22964, 22967; KEGG R00670; MetaNetX MNXR102209.
- 2-Oxoglutarate + N2-Succinyl-L-ornithine → N2-Succinyl-L-glutamate 5-semialdehyde + L-Glutamate in the cytoplasm. Succinylornithine transaminase (EC 2.6.1.81), encoded by G_CUJ56249__46__1 [CUJ56249.1]. Rhea 16954, 16953; KEGG R04217; MetaNetX MNXR104477.
- N2-Succinyl-L-glutamate 5-semialdehyde + Nicotinamide adenine dinucleotide + H2O → 2 H+ + N2-Succinyl-L-glutamate + Nicotinamide adenine dinucleotide - reduced in the cytoplasm. Succinylglutamic semialdehyde dehydrogenase (EC 1.2.1.71), encoded by G_CUJ43821__46__1 [CUJ43821.1]. Rhea 10813, 10812; KEGG R05049; MetaNetX MNXR104368.
- 2 ATP + L-Glutamine + Bicarbonate + H2O → 2 H+ + 2 ADP + Phosphate + L-Glutamate + Carbamoyl phosphate in the cytoplasm. Carbamoyl-phosphate synthase (glutamine-hydrolysing) (EC 6.3.5.5), encoded by G_CUI70364__46__1 [CUI70364.1] and G_CUI70352__46__1 [CUI70352.1]. Rhea 18635, 18633; KEGG R00575; MetaNetX MNXR96485.
- H+ + L-Arginine → Agmatine + CO2 in the periplasm. Arginine decarboxylase (EC 4.1.1.19), encoded by G_CUI95231__46__1 [CUI95231.1]. Rhea 17641, 17642; KEGG R00566; MetaNetX MNXR95940.
- L-Prolinylglycine + H2O → Glycine + L-Proline in the cytoplasm. Aminopeptidase (pro-gly), encoded by G_CUI98614__46__1 [CUI98614.1] or G_CUI79299__46__1 [CUI79299.1]. Rhea 28802, 28799; MetaNetX MNXR95829.
- H+ + S-Adenosyl-L-methionine → S-Adenosylmethioninamine + CO2 in the cytoplasm. Adenosylmethionine decarboxylase (EC 4.1.1.50), encoded by G_CUJ58174__46__1 [CUJ58174.1]. Rhea 15982, 15983; KEGG R00178; MetaNetX MNXR95455.
- 1,5-Diaminopentane + S-Adenosylmethioninamine → H+ + 5-Methylthioadenosine + N-3-aminopropyl-1,5-diaminopentane in the cytoplasm. Aminopropylcadaverine synthase (EC 2.5.1.16), encoded by G_CUJ58116__46__1 [CUJ58116.1]. Rhea 33387, 33389; KEGG R08359; MetaNetX MNXR95867.

Genes: G_CUJ57564__46__1, G_CUJ00178__46__1, G_CUJ06718__46__1, G_CUJ06728__46__1, G_CUI95231__46__1, G_CUJ33566__46__1, G_CUI29381__46__1, G_CUJ58116__46__1, G_CUJ56793__46__1, G_CUJ09029__46__1, G_CUI45881__46__1, G_CUJ27908__46__1, G_CUI34026__46__1, G_CUJ23870__46__1, G_CUJ00163__46__1, G_CUJ56249__46__1, G_CUJ43821__46__1, G_CUJ27377__46__1, G_CUJ18318__46__1, G_CUI70364__46__1, G_CUI70352__46__1, G_CUJ47275__46__1, G_CUJ59518__46__1, G_CUJ00583__46__1, G_CUI98614__46__1, G_CUI79299__46__1, G_CUJ00049__46__1, G_CUJ48268__46__1, G_CUJ58174__46__1, G_CUJ44595__46__1, G_CUJ10380__46__1, G_CUI38435__46__1